Arginine and proline metabolism in Campylobacter jejuni
Subsystem of Campylobacter_jejuni_subsp__jejuni_M129_SEED_model (emmamglass/reconstructor), a genome-scale metabolic model of Campylobacter jejuni. It holds 21 reactions and 18 genes.
The model file names no subsystems; reactions are grouped by the subsystem or pathway that their identifiers have in BiGG, VMH, KEGG or MetaCyc, so a group may be only a fragment of its pathway.

1. Creatinine iminohydrolase (rxn02090_c0), EC 3.5.4.1, 3.5.4.21
   H2O + H+ + Creatinine ⇌ NH3 + N-Methylhydantoin  (cytosol_0)
   Genes: fig|1349827.3.peg.961 or fig|1349827.3.peg.546

2. 1-Pyrroline-4-hydroxy-2-carboxylate aminohydrolase (decyclizing) (rxn01635_c0), EC 3.5.4.22
   NH3 + 2,5-Dioxopentanoate → H2O + H+ + 1-Pyrroline-4-hydroxy-2-carboxylate  (cytosol_0)
   Genes: fig|1349827.3.peg.1718

3. gamma-glutamyl-gamma aminobutyric acid dehydrogenase (rxn05127_c0), EC 1.2.1.-
   H2O + NADP + gamma-glutamyl-gamma-butyraldehyde → NADPH + 2 H+ + gamma-Glutamyl-GABA  (cytosol_0)
   Genes: fig|1349827.3.peg.1076

4. 4-Guanidinobutanamide amidohydrolase (rxn02275_c0), EC 3.5.1.4
   H2O + 4-Guanidinobutanamide → NH3 + 4-Guanidinobutanoate  (cytosol_0)
   Genes: fig|1349827.3.peg.908

5. L Arginine 4 aminobutanoate amidinotransferase (rxn01461_c0), EC 2.1.4.1
   L-Arginine + GABA ⇌ Ornithine + 4-Guanidinobutanoate  (cytosol_0)
   Genes: fig|1349827.3.peg.270

6. L ornithine carboxy lyase putrescine forming (rxn00470_c0), EC 4.1.1.17
   Ornithine + H+ → CO2 + Putrescine  (cytosol_0)
   Genes: fig|1349827.3.peg.300

7. Carbamoyl-phosphate:L-ornithine carbamoyltransferase (rxn01019_c0), EC 2.1.3.3
   Ornithine + Carbamoylphosphate → Phosphate + H+ + Citrulline  (cytosol_0)
   Genes: fig|1349827.3.peg.959

8. L arginine carboxy lyase agmatine forming (rxn00405_c0), EC 4.1.1.19
   L-Arginine + H+ → CO2 + Agmatine  (cytosol_0)
   Genes: fig|1349827.3.peg.736

9. Agmatine iminohydrolase (rxn01029_c0), EC 3.5.3.12
   H2O + Agmatine → NH3 + N-Carbamoylputrescine  (cytosol_0)
   Genes: fig|1349827.3.peg.910

10. L-Proline:NADP+ 5-oxidoreductase (rxn00931_c0), EC 1.5.1.2
   NADP + L-Proline ⇌ NADPH + 2 H+ + 1-Pyrroline-5-carboxylate  (cytosol_0)
   Genes: fig|1349827.3.peg.1130

11. L-Proline:NAD+ 5-oxidoreductase (rxn00929_c0), EC 1.5.1.2
   NAD + L-Proline ⇌ NADH + 2 H+ + 1-Pyrroline-5-carboxylate  (cytosol_0)
   Genes: fig|1349827.3.peg.1130

12. carbamoyl-phosphate:N2-acetyl-L-ornithine carbamoyltransferase (rxn05012_c0), EC 2.1.3.9
   Carbamoylphosphate + N-Acetylornithine → Phosphate + H+ + N-Acetyl-L-citrulline  (cytosol_0)
   Genes: fig|1349827.3.peg.1742

13. 4-aminobutanal:NAD+ 1-oxidoreductase (rxn01851_c0), EC 1.2.1.-, 1.2.1.19, 1.2.1.3
   H2O + NAD + 4-Aminobutanal → NADH + 2 H+ + GABA  (cytosol_0)
   Genes: fig|1349827.3.peg.1076

14. rxn05126 (rxn05126_c0), EC 1.2.1.-
   H2O + NAD + gamma-glutamyl-gamma-butyraldehyde → NADH + 2 H+ + gamma-Glutamyl-GABA  (cytosol_0)
   Genes: fig|1349827.3.peg.1076

15. N acetyl L glutamate 5 semialdehyde NADP plus 5 oxidoreductase phosphrylating (rxn02465_c0), EC 1.2.1.38
   NADPH + H+ + n-acetylglutamyl-phosphate → NADP + Phosphate + 2-Acetamido-5-oxopentanoate  (cytosol_0)
   Genes: fig|1349827.3.peg.217

16. Urea-1-carboxylate amidohydrolase (rxn00002_c0), EC 3.5.1.54
   H2O + 3 H+ + Allophanate → 2 CO2 + 2 NH3  (cytosol_0)
   Genes: fig|1349827.3.peg.1642 and fig|1349827.3.peg.1641

17. ATP:L-glutamate 5-phosphotransferase (rxn00179_c0), EC 2.7.2.11
   ATP + L-Glutamate ⇌ ADP + L-Glutamyl 5-phosphate  (cytosol_0)
   Genes: fig|1349827.3.peg.92

18. L glutamate 5 semialdehyde NADP plus 5 oxidoreductase phosphorylating (rxn02373_c0), EC 1.2.1.41
   NADPH + H+ + L-Glutamyl 5-phosphate → NADP + Phosphate + L-Glutamate5-semialdehyde  (cytosol_0)
   Genes: fig|1349827.3.peg.530

19. L-glutamate 5-semialdehyde dehydratase (spontaneous) (rxn02374_c0)
   L-Glutamate5-semialdehyde → H2O + H+ + 1-Pyrroline-5-carboxylate  (cytosol_0)
   Genes: unknown gene

20. L-Glutamate 5-semialdehyde:NAD+ oxidoreductase (rxn00183_c0), EC 1.2.1.88, 1.5.1.12
   H2O + NAD + L-Glutamate5-semialdehyde → NADH + L-Glutamate + 2 H+  (cytosol_0)
   Genes: fig|1349827.3.peg.1602

21. L-Ornithine:2-oxo-acid aminotransferase (rxn00467_c0), EC 2.6.1.13
   L-Glutamate + L-Glutamate5-semialdehyde → 2-Oxoglutarate + Ornithine  (cytosol_0)
   Genes: unknown gene

Genes: fig|1349827.3.peg.92, fig|1349827.3.peg.961, fig|1349827.3.peg.546, fig|1349827.3.peg.300, fig|1349827.3.peg.1718, fig|1349827.3.peg.1076, fig|1349827.3.peg.908, fig|1349827.3.peg.736, fig|1349827.3.peg.1130, fig|1349827.3.peg.1742, fig|1349827.3.peg.270, fig|1349827.3.peg.530, fig|1349827.3.peg.217, fig|1349827.3.peg.1602, fig|1349827.3.peg.1642, fig|1349827.3.peg.1641, fig|1349827.3.peg.910, fig|1349827.3.peg.959